Pathway: Arginine biosynthesis - Stenotrophomonas sp. WZN-1
KEGG pathway sten00220
Organism: Stenotrophomonas sp. WZN-1 (Prokaryotes > Bacteria > other Gammaproteobacteria > Stenotrophomonas)
Projected from a reference pathway through KEGG orthologs, so not all of it need apply to this organism.
Class: Metabolism > Amino acid metabolism

[Arginine biosynthesis, glutamate => acetylcitrulline => arginine (module M00845, complete in this genome)]
1) L-Glutamate => N-Acetyl-L-glutamate. Acetyl-CoA + L-Glutamate <=> CoA + N-Acetyl-L-glutamate (R00259, EC 2.3.1.1). Catalysed by bifunctional N-acetylglutamate synthase/kinase: CCR98_14155.
2) N-Acetyl-L-glutamate => N-Acetyl-L-glutamate 5-phosphate. ATP + N-Acetyl-L-glutamate <=> ADP + N-Acetyl-L-glutamate 5-phosphate (R02649, EC 2.7.2.8). Catalysed by bifunctional N-acetylglutamate synthase/kinase: CCR98_14155.
3) N-Acetyl-L-glutamate 5-phosphate => N-Acetyl-L-glutamate 5-semialdehyde. N-Acetyl-L-glutamate 5-semialdehyde + Orthophosphate + NADP+ <=> N-Acetyl-L-glutamate 5-phosphate + NADPH + H+ (R03443, EC 1.2.1.38). Catalysed by N-acetyl-gamma-glutamyl-phosphate reductase: CCR98_14145.
4) N-Acetyl-L-glutamate 5-semialdehyde => N-Acetylornithine. N-Acetylornithine + 2-Oxoglutarate <=> N-Acetyl-L-glutamate 5-semialdehyde + L-Glutamate (R02283, EC 2.6.1.11). Catalysed by acetylornithine/N-succinyldiaminopimelate aminotransferase: CCR98_17100.
5) N-Acetylornithine + Carbamoyl phosphate => N-Acetyl-L-citrulline. Carbamoyl phosphate + N-Acetylornithine <=> Orthophosphate + N-Acetyl-L-citrulline (R07245, EC 2.1.3.9). Catalysed by N-acetylornithine carbamoyltransferase: CCR98_14170.
6) N-Acetyl-L-citrulline => L-Citrulline. N-Acetyl-L-citrulline + H2O <=> Acetate + L-Citrulline (R09107, EC 3.5.1.16). Catalysed by acetylornithine deacetylase: CCR98_14160.
7) L-Citrulline + L-Aspartate => N-(L-Arginino)succinate. ATP + L-Citrulline + L-Aspartate <=> AMP + Diphosphate + N-(L-Arginino)succinate (R01954, EC 6.3.4.5). Catalysed by argininosuccinate synthase: CCR98_14165.
8) N-(L-Arginino)succinate => L-Arginine + Fumarate. N-(L-Arginino)succinate <=> Fumarate + L-Arginine (R01086, EC 4.3.2.1). Catalysed by argininosuccinate lyase: argH (CCR98_14140).

[Ornithine-ammonia cycle (module M00978, partly present)]
1) Ammonia => L-Glutamine. ATP + L-Glutamate + Ammonia <=> ADP + Orthophosphate + L-Glutamine (R00253, EC 6.3.1.2). Catalysed by glutamine synthetase: glnA (CCR98_00520), CCR98_07110.
2) L-Glutamine => Carbamoyl phosphate. 2 ATP + L-Glutamine + HCO3- + H2O <=> 2 ADP + Orthophosphate + L-Glutamate + Carbamoyl phosphate (R00575, EC 6.3.5.5). Catalysed by carbamoyl-phosphate synthase large subunit: carB (CCR98_09725); carbamoyl-phosphate synthase small subunit: CCR98_09720.
3) Carbamoyl phosphate => L-Citrulline. Reaction R01398. No gene is listed for this step.
4) L-Citrulline => N-(L-Arginino)succinate. Reaction R01954 (CCR98_14165), as in step 7 of module M00845.
5) N-(L-Arginino)succinate => L-Arginine. Reaction R01086 (argH), as in step 8 of module M00845.
6) L-Arginine => CO2 + Ammonia. Reaction R13308. No gene is listed for this step.

[Further reactions]
  N-Acetylornithine => L-Ornithine. N-Acetylornithine + H2O <=> Acetate + L-Ornithine (R00669, EC 3.5.1.16). Catalysed by acetylornithine deacetylase: CCR98_14160.
  L-Arginine => L-Ornithine + Urea. L-Arginine + H2O <=> L-Ornithine + Urea (R00551, EC 3.5.3.1). Catalysed by arginase: rocF (CCR98_01395).
  L-Glutamate <=> Ammonia. L-Glutamate + NAD+ + H2O <=> 2-Oxoglutarate + Ammonia + NADH + H+ (R00243, EC 1.4.1.2). Catalysed by glutamate dehydrogenase: CCR98_13535.
  L-Glutamine => Ammonia. L-Glutamine + H2O <=> L-Glutamate + Ammonia (R00256, EC 6.3.5.5). Catalysed by carbamoyl-phosphate synthase large subunit: carB; carbamoyl-phosphate synthase small subunit: CCR98_09720.
  2-Oxoglutarate => L-Glutamate. L-Alanine + 2-Oxoglutarate <=> Pyruvate + L-Glutamate (R00258, EC 2.6.1.2). Catalysed by alanine-synthesizing transaminase: CCR98_17490.

[Compounds on the reference map, across all species]
CO2; Ammonia; L-Glutamate; 2-Oxoglutarate; L-Aspartate; L-Arginine; L-Glutamine; L-Ornithine; Urea; Fumarate; Carbamoyl phosphate; HCO3-; L-Citrulline; N-Acetylornithine; N-Acetyl-L-glutamate; Urea-1-carboxylate; N-Acetyl-L-glutamate 5-semialdehyde; N-(L-Arginino)succinate; N-Acetyl-L-glutamate 5-phosphate; N-Acetyl-L-citrulline; LysW-L-glutamate; LysW-L-glutamyl 5-phosphate; LysW-L-glutamate 5-semialdehyde; LysW-L-ornithine

[Modules complete in this genome]
  Ornithine biosynthesis, glutamate => ornithine (M00028)
  Arginine biosynthesis, glutamate => acetylcitrulline => arginine (M00845)

[Related pathways]
  Citrate cycle (TCA cycle); Pyrimidine metabolism; Alanine, aspartate and glutamate metabolism; Arginine and proline metabolism; D-Amino acid metabolism; Nitrogen metabolism
